Metabolic pathways - Oceanisphaera avium (part 1 of 7)
KEGG pathway ocm01100
Organism: Oceanisphaera avium (Prokaryotes > Bacteria > other Gammaproteobacteria > Oceanisphaera)
Projected from a reference pathway through KEGG orthologs, so not all of it need apply to this organism.
Class: Pathway map

## Fatty acid biosynthesis, elongation (module M00083, complete in this genome)
(1) Acetyl-[acyl-carrier protein] + Malonyl-[acyl-carrier protein] <=> Acetoacetyl-[acp]. Acetyl-[acyl-carrier protein] + Malonyl-[acyl-carrier protein] <=> Acetoacetyl-[acp] + CO2 + Acyl-carrier protein (R04355, EC 2.3.1.179, 2.3.1.41). Catalysed by 3-oxoacyl-[acyl-carrier-protein] synthase I: CBP12_02130; 3-oxoacyl-[acyl-carrier-protein] synthase II: CBP12_03655.
(2) Acetoacetyl-[acp] <=> (3R)-3-Hydroxybutanoyl-[acyl-carrier protein]. (3R)-3-Hydroxybutanoyl-[acyl-carrier protein] + NADP+ <=> Acetoacetyl-[acp] + NADPH + H+ (R04533, EC 1.1.1.100). Catalysed by 3-oxoacyl-[acyl-carrier protein] reductase: fabG (CBP12_03665), CBP12_07530, CBP12_10325.
(3) (3R)-3-Hydroxybutanoyl-[acyl-carrier protein] <=> But-2-enoyl-[acyl-carrier protein]. (3R)-3-Hydroxybutanoyl-[acyl-carrier protein] <=> But-2-enoyl-[acyl-carrier protein] + H2O (R04428, EC 4.2.1.59). Catalysed by 3-hydroxyacyl-[acyl-carrier protein] dehydratase / trans-2-decenoyl-[acyl-carrier protein] isomerase: CBP12_03525; 3-hydroxyacyl-[acyl-carrier-protein] dehydratase: CBP12_00665.
(4) But-2-enoyl-[acyl-carrier protein] <=> Butyryl-[acp]. Butyryl-[acp] + NAD+ <=> But-2-enoyl-[acyl-carrier protein] + NADH + H+ (R04429, EC 1.3.1.9). Catalysed by enoyl-[acyl-carrier protein] reductase / trans-2-enoyl-CoA reductase (NAD+): CBP12_00225.
(5) Butyryl-[acp] + Malonyl-[acyl-carrier protein] <=> 3-Oxohexanoyl-[acp]. Butyryl-[acp] + Malonyl-[acyl-carrier protein] <=> 3-Oxohexanoyl-[acp] + CO2 + Acyl-carrier protein (R04952, EC 2.3.1.179, 2.3.1.41). Catalysed by 3-oxoacyl-[acyl-carrier-protein] synthase I: CBP12_02130; 3-oxoacyl-[acyl-carrier-protein] synthase II: CBP12_03655.
(6) 3-Oxohexanoyl-[acp] <=> (3R)-3-Hydroxyhexanoyl-[acyl-carrier protein]. (3R)-3-Hydroxyhexanoyl-[acyl-carrier protein] + NADP+ <=> 3-Oxohexanoyl-[acp] + NADPH + H+ (R04953, EC 1.1.1.100). Catalysed by 3-oxoacyl-[acyl-carrier protein] reductase: fabG, CBP12_07530, CBP12_10325.
(7) (3R)-3-Hydroxyhexanoyl-[acyl-carrier protein] <=> trans-Hex-2-enoyl-[acp]. (3R)-3-Hydroxyhexanoyl-[acyl-carrier protein] <=> trans-Hex-2-enoyl-[acp] + H2O (R04954, EC 4.2.1.59). Catalysed by 3-hydroxyacyl-[acyl-carrier protein] dehydratase / trans-2-decenoyl-[acyl-carrier protein] isomerase: CBP12_03525; 3-hydroxyacyl-[acyl-carrier-protein] dehydratase: CBP12_00665.
(8) trans-Hex-2-enoyl-[acp] <=> Hexanoyl-[acp]. Hexanoyl-[acp] + NAD+ <=> trans-Hex-2-enoyl-[acp] + NADH + H+ (R04955, EC 1.3.1.9). Catalysed by enoyl-[acyl-carrier protein] reductase / trans-2-enoyl-CoA reductase (NAD+): CBP12_00225.
(9) Hexanoyl-[acp] + Malonyl-[acyl-carrier protein] <=> 3-Oxooctanoyl-[acp]. Hexanoyl-[acp] + Malonyl-[acyl-carrier protein] <=> 3-Oxooctanoyl-[acp] + CO2 + Acyl-carrier protein (R04957, EC 2.3.1.179, 2.3.1.41). Catalysed by 3-oxoacyl-[acyl-carrier-protein] synthase I: CBP12_02130; 3-oxoacyl-[acyl-carrier-protein] synthase II: CBP12_03655.
(10) 3-Oxooctanoyl-[acp] <=> (3R)-3-Hydroxyoctanoyl-[acyl-carrier protein]. (3R)-3-Hydroxyoctanoyl-[acyl-carrier protein] + NADP+ <=> 3-Oxooctanoyl-[acp] + NADPH + H+ (R04536, EC 1.1.1.100). Catalysed by 3-oxoacyl-[acyl-carrier protein] reductase: fabG, CBP12_07530, CBP12_10325.
(11) (3R)-3-Hydroxyoctanoyl-[acyl-carrier protein] <=> trans-Oct-2-enoyl-[acp]. (3R)-3-Hydroxyoctanoyl-[acyl-carrier protein] <=> trans-Oct-2-enoyl-[acp] + H2O (R04537, EC 4.2.1.59). Catalysed by 3-hydroxyacyl-[acyl-carrier protein] dehydratase / trans-2-decenoyl-[acyl-carrier protein] isomerase: CBP12_03525; 3-hydroxyacyl-[acyl-carrier-protein] dehydratase: CBP12_00665.
(12) trans-Oct-2-enoyl-[acp] <=> Octanoyl-[acp]. Octanoyl-[acp] + NAD+ <=> trans-Oct-2-enoyl-[acp] + NADH + H+ (R04958, EC 1.3.1.9). Catalysed by enoyl-[acyl-carrier protein] reductase / trans-2-enoyl-CoA reductase (NAD+): CBP12_00225.
(13) Octanoyl-[acp] + Malonyl-[acyl-carrier protein] <=> 3-Oxodecanoyl-[acp]. Octanoyl-[acp] + Malonyl-[acyl-carrier protein] <=> 3-Oxodecanoyl-[acp] + CO2 + Acyl-carrier protein (R04960, EC 2.3.1.179, 2.3.1.41). Catalysed by 3-oxoacyl-[acyl-carrier-protein] synthase I: CBP12_02130; 3-oxoacyl-[acyl-carrier-protein] synthase II: CBP12_03655.
(14) 3-Oxodecanoyl-[acp] <=> (3R)-3-Hydroxydecanoyl-[acyl-carrier protein]. (3R)-3-Hydroxydecanoyl-[acyl-carrier protein] + NADP+ <=> 3-Oxodecanoyl-[acp] + NADPH (R04534, EC 1.1.1.100). Catalysed by 3-oxoacyl-[acyl-carrier protein] reductase: fabG, CBP12_07530, CBP12_10325.
(15) (3R)-3-Hydroxydecanoyl-[acyl-carrier protein] <=> trans-Dec-2-enoyl-[acp]. (3R)-3-Hydroxydecanoyl-[acyl-carrier protein] <=> trans-Dec-2-enoyl-[acp] + H2O (R04535, EC 4.2.1.59). Catalysed by 3-hydroxyacyl-[acyl-carrier protein] dehydratase / trans-2-decenoyl-[acyl-carrier protein] isomerase: CBP12_03525; 3-hydroxyacyl-[acyl-carrier-protein] dehydratase: CBP12_00665.
(16) trans-Dec-2-enoyl-[acp] <=> Decanoyl-[acp]. Decanoyl-[acp] + NAD+ <=> trans-Dec-2-enoyl-[acp] + NADH + H+ (R04961, EC 1.3.1.9). Catalysed by enoyl-[acyl-carrier protein] reductase / trans-2-enoyl-CoA reductase (NAD+): CBP12_00225.
(17) Decanoyl-[acp] + Malonyl-[acyl-carrier protein] <=> 3-Oxododecanoyl-[acp]. Decanoyl-[acp] + Malonyl-[acyl-carrier protein] <=> 3-Oxododecanoyl-[acp] + CO2 + Acyl-carrier protein (R04963, EC 2.3.1.179, 2.3.1.41). Catalysed by 3-oxoacyl-[acyl-carrier-protein] synthase I: CBP12_02130; 3-oxoacyl-[acyl-carrier-protein] synthase II: CBP12_03655.
(18) 3-Oxododecanoyl-[acp] <=> (3R)-3-Hydroxydodecanoyl-[acyl-carrier protein]. (3R)-3-Hydroxydodecanoyl-[acyl-carrier protein] + NADP+ <=> 3-Oxododecanoyl-[acp] + NADPH + H+ (R04964, EC 1.1.1.100). Catalysed by 3-oxoacyl-[acyl-carrier protein] reductase: fabG, CBP12_07530, CBP12_10325.
(19) (3R)-3-Hydroxydodecanoyl-[acyl-carrier protein] <=> trans-Dodec-2-enoyl-[acp]. (3R)-3-Hydroxydodecanoyl-[acyl-carrier protein] <=> trans-Dodec-2-enoyl-[acp] + H2O (R04965, EC 4.2.1.59). Catalysed by 3-hydroxyacyl-[acyl-carrier protein] dehydratase / trans-2-decenoyl-[acyl-carrier protein] isomerase: CBP12_03525; 3-hydroxyacyl-[acyl-carrier-protein] dehydratase: CBP12_00665.
(20) trans-Dodec-2-enoyl-[acp] <=> Dodecanoyl-[acyl-carrier protein]. Dodecanoyl-[acyl-carrier protein] + NAD+ <=> trans-Dodec-2-enoyl-[acp] + NADH + H+ (R04724, EC 1.3.1.9). Catalysed by enoyl-[acyl-carrier protein] reductase / trans-2-enoyl-CoA reductase (NAD+): CBP12_00225.
(21) Dodecanoyl-[acyl-carrier protein] + Malonyl-[acyl-carrier protein] <=> 3-Oxotetradecanoyl-[acp]. Dodecanoyl-[acyl-carrier protein] + Malonyl-[acyl-carrier protein] <=> 3-Oxotetradecanoyl-[acp] + CO2 + Acyl-carrier protein (R04726, EC 2.3.1.179, 2.3.1.41). Catalysed by 3-oxoacyl-[acyl-carrier-protein] synthase I: CBP12_02130; 3-oxoacyl-[acyl-carrier-protein] synthase II: CBP12_03655.
(22) 3-Oxotetradecanoyl-[acp] <=> (3R)-3-Hydroxytetradecanoyl-[acyl-carrier protein]. (3R)-3-Hydroxytetradecanoyl-[acyl-carrier protein] + NADP+ <=> 3-Oxotetradecanoyl-[acp] + NADPH + H+ (R04566, EC 1.1.1.100). Catalysed by 3-oxoacyl-[acyl-carrier protein] reductase: fabG, CBP12_07530, CBP12_10325.
(23) (3R)-3-Hydroxytetradecanoyl-[acyl-carrier protein] <=> trans-Tetradec-2-enoyl-[acp]. (3R)-3-Hydroxytetradecanoyl-[acyl-carrier protein] <=> trans-Tetradec-2-enoyl-[acp] + H2O (R04568, EC 4.2.1.59). Catalysed by 3-hydroxyacyl-[acyl-carrier protein] dehydratase / trans-2-decenoyl-[acyl-carrier protein] isomerase: CBP12_03525; 3-hydroxyacyl-[acyl-carrier-protein] dehydratase: CBP12_00665.
(24) trans-Tetradec-2-enoyl-[acp] <=> Tetradecanoyl-[acp]. Tetradecanoyl-[acp] + NAD+ <=> trans-Tetradec-2-enoyl-[acp] + NADH + H+ (R04966, EC 1.3.1.9). Catalysed by enoyl-[acyl-carrier protein] reductase / trans-2-enoyl-CoA reductase (NAD+): CBP12_00225.
(25) Tetradecanoyl-[acp] + Malonyl-[acyl-carrier protein] <=> 3-Oxohexadecanoyl-[acp]. Tetradecanoyl-[acp] + Malonyl-[acyl-carrier protein] <=> 3-Oxohexadecanoyl-[acp] + CO2 + Acyl-carrier protein (R04968, EC 2.3.1.179, 2.3.1.41). Catalysed by 3-oxoacyl-[acyl-carrier-protein] synthase I: CBP12_02130; 3-oxoacyl-[acyl-carrier-protein] synthase II: CBP12_03655.
(26) 3-Oxohexadecanoyl-[acp] <=> (3R)-3-Hydroxypalmitoyl-[acyl-carrier protein]. (3R)-3-Hydroxypalmitoyl-[acyl-carrier protein] + NADP+ <=> 3-Oxohexadecanoyl-[acp] + NADPH + H+ (R04543, EC 1.1.1.100). Catalysed by 3-oxoacyl-[acyl-carrier protein] reductase: fabG, CBP12_07530, CBP12_10325.
(27) (3R)-3-Hydroxypalmitoyl-[acyl-carrier protein] <=> trans-Hexadec-2-enoyl-[acp]. (3R)-3-Hydroxypalmitoyl-[acyl-carrier protein] <=> trans-Hexadec-2-enoyl-[acp] + H2O (R04544, EC 4.2.1.59). Catalysed by 3-hydroxyacyl-[acyl-carrier protein] dehydratase / trans-2-decenoyl-[acyl-carrier protein] isomerase: CBP12_03525; 3-hydroxyacyl-[acyl-carrier-protein] dehydratase: CBP12_00665.
(28) trans-Hexadec-2-enoyl-[acp] <=> Hexadecanoyl-[acp]. Hexadecanoyl-[acp] + NAD+ <=> trans-Hexadec-2-enoyl-[acp] + NADH + H+ (R04969, EC 1.3.1.9). Catalysed by enoyl-[acyl-carrier protein] reductase / trans-2-enoyl-CoA reductase (NAD+): CBP12_00225.

## beta-Oxidation (module M00087, complete in this genome)
(1) Palmitoyl-CoA <=> trans-Hexadec-2-enoyl-CoA. Palmitoyl-CoA + FAD <=> trans-Hexadec-2-enoyl-CoA + FADH2 (R01279, EC 1.3.99.-). Catalysed by acyl-CoA dehydrogenase: CBP12_02295.
(2) trans-Hexadec-2-enoyl-CoA <=> (S)-3-Hydroxyhexadecanoyl-CoA. (S)-3-Hydroxyhexadecanoyl-CoA <=> trans-Hexadec-2-enoyl-CoA + H2O (R04738, EC 4.2.1.17). Catalysed by 3-hydroxyacyl-CoA dehydrogenase / enoyl-CoA hydratase / 3-hydroxybutyryl-CoA epimerase: CBP12_02425; 3-hydroxyacyl-CoA dehydrogenase / enoyl-CoA hydratase / 3-hydroxybutyryl-CoA epimerase / enoyl-CoA isomerase: CBP12_10545.
(3) (S)-3-Hydroxyhexadecanoyl-CoA <=> 3-Oxopalmitoyl-CoA. (S)-3-Hydroxyhexadecanoyl-CoA + NAD+ <=> 3-Oxopalmitoyl-CoA + NADH + H+ (R04737, EC 1.1.1.35). Catalysed by 3-hydroxyacyl-CoA dehydrogenase / enoyl-CoA hydratase / 3-hydroxybutyryl-CoA epimerase: CBP12_02425; 3-hydroxyacyl-CoA dehydrogenase / enoyl-CoA hydratase / 3-hydroxybutyryl-CoA epimerase / enoyl-CoA isomerase: CBP12_10545.
(4) 3-Oxopalmitoyl-CoA <=> Tetradecanoyl-CoA + Acetyl-CoA. Tetradecanoyl-CoA + Acetyl-CoA <=> CoA + 3-Oxopalmitoyl-CoA (R03991, EC 2.3.1.16). Catalysed by acetyl-CoA acyltransferase: CBP12_02420, CBP12_10540.
(5) Tetradecanoyl-CoA <=> trans-Tetradec-2-enoyl-CoA. Tetradecanoyl-CoA + FAD <=> trans-Tetradec-2-enoyl-CoA + FADH2 (R03990, EC 1.3.99.-). Catalysed by acyl-CoA dehydrogenase: CBP12_02295.
(6) trans-Tetradec-2-enoyl-CoA <=> (S)-3-Hydroxytetradecanoyl-CoA. (S)-3-Hydroxytetradecanoyl-CoA <=> trans-Tetradec-2-enoyl-CoA + H2O (R04740, EC 4.2.1.17). Catalysed by 3-hydroxyacyl-CoA dehydrogenase / enoyl-CoA hydratase / 3-hydroxybutyryl-CoA epimerase: CBP12_02425; 3-hydroxyacyl-CoA dehydrogenase / enoyl-CoA hydratase / 3-hydroxybutyryl-CoA epimerase / enoyl-CoA isomerase: CBP12_10545.
(7) (S)-3-Hydroxytetradecanoyl-CoA <=> 3-Oxotetradecanoyl-CoA. (S)-3-Hydroxytetradecanoyl-CoA + NAD+ <=> 3-Oxotetradecanoyl-CoA + NADH (R04739, EC 1.1.1.35). Catalysed by 3-hydroxyacyl-CoA dehydrogenase / enoyl-CoA hydratase / 3-hydroxybutyryl-CoA epimerase: CBP12_02425; 3-hydroxyacyl-CoA dehydrogenase / enoyl-CoA hydratase / 3-hydroxybutyryl-CoA epimerase / enoyl-CoA isomerase: CBP12_10545.
(8) 3-Oxotetradecanoyl-CoA <=> Lauroyl-CoA + Acetyl-CoA. Lauroyl-CoA + Acetyl-CoA <=> CoA + 3-Oxotetradecanoyl-CoA (R03858, EC 2.3.1.16). Catalysed by acetyl-CoA acyltransferase: CBP12_02420, CBP12_10540.
(9) Lauroyl-CoA <=> 2-trans-Dodecenoyl-CoA. Lauroyl-CoA + FAD <=> 2-trans-Dodecenoyl-CoA + FADH2 (R03857, EC 1.3.99.-). Catalysed by acyl-CoA dehydrogenase: CBP12_02295.
(10) 2-trans-Dodecenoyl-CoA <=> (S)-3-Hydroxydodecanoyl-CoA. (S)-3-Hydroxydodecanoyl-CoA <=> 2-trans-Dodecenoyl-CoA + H2O (R04170, EC 4.2.1.17). Catalysed by 3-hydroxyacyl-CoA dehydrogenase / enoyl-CoA hydratase / 3-hydroxybutyryl-CoA epimerase: CBP12_02425; 3-hydroxyacyl-CoA dehydrogenase / enoyl-CoA hydratase / 3-hydroxybutyryl-CoA epimerase / enoyl-CoA isomerase: CBP12_10545.
(11) (S)-3-Hydroxydodecanoyl-CoA <=> 3-Oxododecanoyl-CoA. (S)-3-Hydroxydodecanoyl-CoA + NAD+ <=> 3-Oxododecanoyl-CoA + NADH + H+ (R04741, EC 1.1.1.35). Catalysed by 3-hydroxyacyl-CoA dehydrogenase / enoyl-CoA hydratase / 3-hydroxybutyryl-CoA epimerase: CBP12_02425; 3-hydroxyacyl-CoA dehydrogenase / enoyl-CoA hydratase / 3-hydroxybutyryl-CoA epimerase / enoyl-CoA isomerase: CBP12_10545.
(12) 3-Oxododecanoyl-CoA <=> Decanoyl-CoA + Acetyl-CoA. Decanoyl-CoA + Acetyl-CoA <=> CoA + 3-Oxododecanoyl-CoA (R04742, EC 2.3.1.16). Catalysed by acetyl-CoA acyltransferase: CBP12_02420, CBP12_10540.
(13) Decanoyl-CoA <=> trans-Dec-2-enoyl-CoA. Decanoyl-CoA + FAD <=> trans-Dec-2-enoyl-CoA + FADH2 (R04754, EC 1.3.99.-). Catalysed by acyl-CoA dehydrogenase: CBP12_02295.
(14) trans-Dec-2-enoyl-CoA <=> (S)-Hydroxydecanoyl-CoA. (S)-Hydroxydecanoyl-CoA <=> trans-Dec-2-enoyl-CoA + H2O (R04744, EC 4.2.1.17). Catalysed by 3-hydroxyacyl-CoA dehydrogenase / enoyl-CoA hydratase / 3-hydroxybutyryl-CoA epimerase: CBP12_02425; 3-hydroxyacyl-CoA dehydrogenase / enoyl-CoA hydratase / 3-hydroxybutyryl-CoA epimerase / enoyl-CoA isomerase: CBP12_10545.
(15) (S)-Hydroxydecanoyl-CoA <=> 3-Oxodecanoyl-CoA. Reaction R04743. No gene is listed for this step.
(16) 3-Oxodecanoyl-CoA <=> Octanoyl-CoA + Acetyl-CoA. Octanoyl-CoA + Acetyl-CoA <=> CoA + 3-Oxodecanoyl-CoA (R03778, EC 2.3.1.16). Catalysed by acetyl-CoA acyltransferase: CBP12_02420, CBP12_10540.
(17) Octanoyl-CoA <=> trans-Oct-2-enoyl-CoA. Octanoyl-CoA + FAD <=> trans-Oct-2-enoyl-CoA + FADH2 (R03777, EC 1.3.99.-). Catalysed by acyl-CoA dehydrogenase: CBP12_02295.
(18) trans-Oct-2-enoyl-CoA <=> (S)-3-Hydroxyoctanoyl-CoA. (S)-3-Hydroxyoctanoyl-CoA <=> trans-Oct-2-enoyl-CoA + H2O (R04746, EC 4.2.1.17). Catalysed by 3-hydroxyacyl-CoA dehydrogenase / enoyl-CoA hydratase / 3-hydroxybutyryl-CoA epimerase: CBP12_02425; 3-hydroxyacyl-CoA dehydrogenase / enoyl-CoA hydratase / 3-hydroxybutyryl-CoA epimerase / enoyl-CoA isomerase: CBP12_10545.
(19) (S)-3-Hydroxyoctanoyl-CoA <=> 3-Oxooctanoyl-CoA. (S)-3-Hydroxyoctanoyl-CoA + NAD+ <=> 3-Oxooctanoyl-CoA + NADH + H+ (R04745, EC 1.1.1.35). Catalysed by 3-hydroxyacyl-CoA dehydrogenase / enoyl-CoA hydratase / 3-hydroxybutyryl-CoA epimerase: CBP12_02425; 3-hydroxyacyl-CoA dehydrogenase / enoyl-CoA hydratase / 3-hydroxybutyryl-CoA epimerase / enoyl-CoA isomerase: CBP12_10545.
(20) 3-Oxooctanoyl-CoA <=> Hexanoyl-CoA + Acetyl-CoA. Hexanoyl-CoA + Acetyl-CoA <=> CoA + 3-Oxooctanoyl-CoA (R04747, EC 2.3.1.16). Catalysed by acetyl-CoA acyltransferase: CBP12_02420, CBP12_10540.
(21) Hexanoyl-CoA <=> trans-Hex-2-enoyl-CoA. Hexanoyl-CoA + FAD <=> trans-Hex-2-enoyl-CoA + FADH2 (R04751, EC 1.3.99.-). Catalysed by acyl-CoA dehydrogenase: CBP12_02295.
(22) trans-Hex-2-enoyl-CoA <=> (S)-Hydroxyhexanoyl-CoA. (S)-Hydroxyhexanoyl-CoA <=> trans-Hex-2-enoyl-CoA + H2O (R04749, EC 4.2.1.17). Catalysed by 3-hydroxyacyl-CoA dehydrogenase / enoyl-CoA hydratase / 3-hydroxybutyryl-CoA epimerase: CBP12_02425; 3-hydroxyacyl-CoA dehydrogenase / enoyl-CoA hydratase / 3-hydroxybutyryl-CoA epimerase / enoyl-CoA isomerase: CBP12_10545.
(23) (S)-Hydroxyhexanoyl-CoA <=> 3-Oxohexanoyl-CoA. (S)-Hydroxyhexanoyl-CoA + NAD+ <=> 3-Oxohexanoyl-CoA + NADH + H+ (R04748, EC 1.1.1.35). Catalysed by 3-hydroxyacyl-CoA dehydrogenase / enoyl-CoA hydratase / 3-hydroxybutyryl-CoA epimerase: CBP12_02425; 3-hydroxyacyl-CoA dehydrogenase / enoyl-CoA hydratase / 3-hydroxybutyryl-CoA epimerase / enoyl-CoA isomerase: CBP12_10545.
(24) 3-Oxohexanoyl-CoA <=> Butanoyl-CoA + Acetyl-CoA. Acetyl-CoA + Butanoyl-CoA <=> CoA + 3-Oxohexanoyl-CoA (R01177, EC 2.3.1.16, 2.3.1.9). Catalysed by acetyl-CoA C-acetyltransferase: CBP12_01925; acetyl-CoA acyltransferase: CBP12_02420, CBP12_10540.
(25) Butanoyl-CoA <=> Crotonoyl-CoA. Butanoyl-CoA + FAD <=> FADH2 + Crotonoyl-CoA (R01175, EC 1.3.99.-). Catalysed by acyl-CoA dehydrogenase: CBP12_02295.
(26) Crotonoyl-CoA <=> (S)-3-Hydroxybutanoyl-CoA. (S)-3-Hydroxybutanoyl-CoA <=> Crotonoyl-CoA + H2O (R03026, EC 4.2.1.17). Catalysed by 3-hydroxyacyl-CoA dehydrogenase / enoyl-CoA hydratase / 3-hydroxybutyryl-CoA epimerase: CBP12_02425; 3-hydroxyacyl-CoA dehydrogenase / enoyl-CoA hydratase / 3-hydroxybutyryl-CoA epimerase / enoyl-CoA isomerase: CBP12_10545.
(27) (S)-3-Hydroxybutanoyl-CoA <=> Acetoacetyl-CoA. (S)-3-Hydroxybutanoyl-CoA + NAD+ <=> Acetoacetyl-CoA + NADH + H+ (R01975, EC 1.1.1.35). Catalysed by 3-hydroxyacyl-CoA dehydrogenase / enoyl-CoA hydratase / 3-hydroxybutyryl-CoA epimerase: CBP12_02425; 3-hydroxyacyl-CoA dehydrogenase / enoyl-CoA hydratase / 3-hydroxybutyryl-CoA epimerase / enoyl-CoA isomerase: CBP12_10545.
(28) Acetoacetyl-CoA <=> Acetyl-CoA. 2 Acetyl-CoA <=> CoA + Acetoacetyl-CoA (R00238, EC 2.3.1.16, 2.3.1.9). Catalysed by acetyl-CoA C-acetyltransferase: CBP12_01925; acetyl-CoA acyltransferase: CBP12_02420, CBP12_10540.

## Citrate cycle (TCA cycle, Krebs cycle) (module M00009, complete in this genome)
(1) Acetyl-CoA + Oxaloacetate <=> Citrate. Citrate + CoA <=> Acetyl-CoA + H2O + Oxaloacetate (R00351, EC 2.3.3.1). Catalysed by citrate synthase: CBP12_01740.
(2) Citrate <=> Isocitrate. Citrate <=> cis-Aconitate + H2O (R01325, EC 4.2.1.3). Catalysed by aconitate hydratase: CBP12_01285; aconitate hydratase 2 / 2-methylisocitrate dehydratase: CBP12_12620. Then: Isocitrate <=> cis-Aconitate + H2O (R01900, EC 4.2.1.3). Catalysed by aconitate hydratase: CBP12_01285; aconitate hydratase 2 / 2-methylisocitrate dehydratase: CBP12_12620. Alternatively: Citrate <=> Isocitrate (R01324, EC 4.2.1.3). Catalysed by aconitate hydratase: CBP12_01285; aconitate hydratase 2 / 2-methylisocitrate dehydratase: CBP12_12620.
(3) Isocitrate <=> 2-Oxoglutarate. Isocitrate + NADP+ <=> Oxalosuccinate + NADPH + H+ (R01899, EC 1.1.1.42). Catalysed by isocitrate dehydrogenase: CBP12_11755. Then: Oxalosuccinate <=> 2-Oxoglutarate + CO2 (R00268, EC 1.1.1.42). Catalysed by isocitrate dehydrogenase: CBP12_11755. Alternatively: Isocitrate + NADP+ <=> 2-Oxoglutarate + CO2 + NADPH + H+ (R00267, EC 1.1.1.42). Catalysed by isocitrate dehydrogenase: CBP12_11755. Alternatively: Isocitrate + NAD+ <=> 2-Oxoglutarate + CO2 + NADH + H+ (R00709, EC 1.1.1.41). Catalysed by isocitrate dehydrogenase (NAD+): CBP12_05335.
(4) 2-Oxoglutarate + Enzyme N6-(lipoyl)lysine => [Dihydrolipoyllysine-residue succinyltransferase] S-succinyldihydrolipoyllysine. 2-Oxoglutarate + Thiamin diphosphate <=> 3-Carboxy-1-hydroxypropyl-ThPP + CO2 (R00621, EC 1.2.4.2). Catalysed by 2-oxoglutarate dehydrogenase E1 component: CBP12_01765. Then: 3-Carboxy-1-hydroxypropyl-ThPP + Enzyme N6-(lipoyl)lysine <=> [Dihydrolipoyllysine-residue succinyltransferase] S-succinyldihydrolipoyllysine + Thiamin diphosphate (R03316, EC 1.2.4.2). Catalysed by 2-oxoglutarate dehydrogenase E1 component: CBP12_01765. Alternatively: 2-Oxoglutarate + Enzyme N6-(lipoyl)lysine <=> [Dihydrolipoyllysine-residue succinyltransferase] S-succinyldihydrolipoyllysine + CO2 (R01700, EC 1.2.4.2). Catalysed by 2-oxoglutarate dehydrogenase E1 component: CBP12_01765.
(5) [Dihydrolipoyllysine-residue succinyltransferase] S-succinyldihydrolipoyllysine => Succinyl-CoA + Enzyme N6-(dihydrolipoyl)lysine. Succinyl-CoA + Enzyme N6-(dihydrolipoyl)lysine <=> CoA + [Dihydrolipoyllysine-residue succinyltransferase] S-succinyldihydrolipoyllysine (R02570, EC 2.3.1.61). Catalysed by 2-oxoglutarate dehydrogenase E2 component (dihydrolipoamide succinyltransferase): CBP12_01770.
(6) Enzyme N6-(dihydrolipoyl)lysine <=> Enzyme N6-(lipoyl)lysine. Enzyme N6-(dihydrolipoyl)lysine + NAD+ <=> Enzyme N6-(lipoyl)lysine + NADH + H+ (R07618, EC 1.8.1.4). Catalysed by dihydrolipoyl dehydrogenase: CBP12_12605, CBP12_12945.
(7) Succinyl-CoA <=> Succinate. ATP + Succinate + CoA <=> ADP + Orthophosphate + Succinyl-CoA (R00405, EC 6.2.1.5). Catalysed by succinyl-CoA synthetase alpha subunit: CBP12_01780; succinyl-CoA synthetase beta subunit: CBP12_01775.
(8) Succinate <=> Fumarate. Quinone + Succinate <=> Hydroquinone + Fumarate (R02164, EC 1.3.5.1). Catalysed by succinate dehydrogenase flavoprotein subunit: CBP12_01755; succinate dehydrogenase iron-sulfur subunit: sdhB (CBP12_01760); succinate dehydrogenase cytochrome b subunit: CBP12_01745; succinate dehydrogenase membrane anchor subunit: CBP12_01750.
(9) Fumarate <=> (S)-Malate. (S)-Malate <=> Fumarate + H2O (R01082, EC 4.2.1.2). Catalysed by fumarate hydratase, class II: aspA (CBP12_10875).
(10) (S)-Malate <=> Oxaloacetate. (S)-Malate + NAD+ <=> Oxaloacetate + NADH + H+ (R00342, EC 1.1.1.37). Catalysed by malate dehydrogenase: CBP12_12690.

## Tetrahydrofolate biosynthesis, GTP => THF (module M00126, complete in this genome)
(1) GTP <=> Formamidopyrimidine nucleoside triphosphate. GTP + H2O <=> Formamidopyrimidine nucleoside triphosphate (R00428, EC 3.5.4.16). Catalysed by GTP cyclohydrolase IA: CBP12_02270.
(2) Formamidopyrimidine nucleoside triphosphate <=> 2,5-Diaminopyrimidine nucleoside triphosphate. Formamidopyrimidine nucleoside triphosphate + H2O <=> 2,5-Diaminopyrimidine nucleoside triphosphate + Formate (R05046, EC 3.5.4.16). Catalysed by GTP cyclohydrolase IA: CBP12_02270.
(3) 2,5-Diaminopyrimidine nucleoside triphosphate <=> 2,5-Diamino-6-(5'-triphosphoryl-3',4'-trihydroxy-2'-oxopentyl)-amino-4-oxopyrimidine (R05048, EC 3.5.4.16). Catalysed by GTP cyclohydrolase IA: CBP12_02270.
(4) 2,5-Diamino-6-(5'-triphosphoryl-3',4'-trihydroxy-2'-oxopentyl)-amino-4-oxopyrimidine <=> 7,8-Dihydroneopterin 3'-triphosphate. 7,8-Dihydroneopterin 3'-triphosphate + H2O <=> 2,5-Diamino-6-(5'-triphosphoryl-3',4'-trihydroxy-2'-oxopentyl)-amino-4-oxopyrimidine (R04639, EC 3.5.4.16). Catalysed by GTP cyclohydrolase IA: CBP12_02270.
(5) 7,8-Dihydroneopterin 3'-triphosphate <=> Dihydroneopterin phosphate. 7,8-Dihydroneopterin 3'-triphosphate + H2O <=> Dihydroneopterin phosphate + Diphosphate (R04638, EC 3.6.1.67). Catalysed by dihydroneopterin triphosphate diphosphatase: CBP12_00895.
(6) Dihydroneopterin phosphate <=> 7,8-Dihydroneopterin. Reaction R04621. No gene is listed for this step.
(7) 7,8-Dihydroneopterin <=> 6-(Hydroxymethyl)-7,8-dihydropterin. 7,8-Dihydroneopterin <=> Glycolaldehyde + 6-(Hydroxymethyl)-7,8-dihydropterin (R03504, EC 4.1.2.25). Catalysed by 7,8-dihydroneopterin aldolase/epimerase/oxygenase: CBP12_08380.
(8) 6-(Hydroxymethyl)-7,8-dihydropterin <=> 6-Hydroxymethyl-7,8-dihydropterin diphosphate. ATP + 6-(Hydroxymethyl)-7,8-dihydropterin <=> AMP + 6-Hydroxymethyl-7,8-dihydropterin diphosphate (R03503, EC 2.7.6.3). Catalysed by 2-amino-4-hydroxy-6-hydroxymethyldihydropteridine diphosphokinase: CBP12_08885.
(9) From the product of step 7: 6-(Hydroxymethyl)-7,8-dihydropterin <=> Dihydropteroate. 6-(Hydroxymethyl)-7,8-dihydropterin + 4-Aminobenzoate <=> Dihydropteroate + H2O (R03066, EC 2.5.1.15). Catalysed by dihydropteroate synthase: CBP12_05065.
(10) From the product of step 8: 6-Hydroxymethyl-7,8-dihydropterin diphosphate <=> Dihydropteroate. 6-Hydroxymethyl-7,8-dihydropterin diphosphate + 4-Aminobenzoate <=> Diphosphate + Dihydropteroate (R03067, EC 2.5.1.15). Catalysed by dihydropteroate synthase: CBP12_05065.
(11) Dihydropteroate <=> Dihydrofolate. ATP + Dihydropteroate + L-Glutamate <=> ADP + Orthophosphate + Dihydrofolate (R02237, EC 6.3.2.12, 6.3.2.17). Catalysed by dihydrofolate synthase / folylpolyglutamate synthase: CBP12_04150.
(12) Dihydrofolate <=> Tetrahydrofolate. Tetrahydrofolate + NAD+ <=> Dihydrofolate + NADH + H+ (R00936, EC 1.5.1.3). Catalysed by dihydrofolate reductase: CBP12_07085. Alternatively: Tetrahydrofolate + NADP+ <=> Dihydrofolate + NADPH + H+ (R00939, EC 1.5.1.3). Catalysed by dihydrofolate reductase: CBP12_07085.

## De novo purine biosynthesis, PRPP + glutamine => IMP (module M00048, complete in this genome)
(1) 5-Phospho-alpha-D-ribose 1-diphosphate + L-Glutamine <=> 5-Phosphoribosylamine. 5-Phosphoribosylamine + Diphosphate + L-Glutamate <=> L-Glutamine + 5-Phospho-alpha-D-ribose 1-diphosphate + H2O (R01072, EC 2.4.2.14). Catalysed by amidophosphoribosyltransferase: CBP12_05155.
(2) 5-Phosphoribosylamine <=> 5'-Phosphoribosylglycinamide. ATP + 5-Phosphoribosylamine + Glycine <=> ADP + Orthophosphate + 5'-Phosphoribosylglycinamide (R04144, EC 6.3.4.13). Catalysed by phosphoribosylamine---glycine ligase: CBP12_13180.
(3) 5'-Phosphoribosylglycinamide <=> 5'-Phosphoribosyl-N-formylglycinamide. 10-Formyltetrahydrofolate + 5'-Phosphoribosylglycinamide <=> Tetrahydrofolate + 5'-Phosphoribosyl-N-formylglycinamide (R04325, EC 2.1.2.2). Catalysed by phosphoribosylglycinamide formyltransferase 1: CBP12_06175. Alternatively: Formate + ATP + 5'-Phosphoribosylglycinamide <=> ADP + Orthophosphate + 5'-Phosphoribosyl-N-formylglycinamide (R06974, EC 6.3.1.21). Catalysed by phosphoribosylglycinamide formyltransferase 2: CBP12_06825.
(4) 5'-Phosphoribosyl-N-formylglycinamide <=> 2-(Formamido)-N1-(5'-phosphoribosyl)acetamidine. ATP + 5'-Phosphoribosyl-N-formylglycinamide + L-Glutamine + H2O <=> ADP + Orthophosphate + 2-(Formamido)-N1-(5'-phosphoribosyl)acetamidine + L-Glutamate (R04463, EC 6.3.5.3). Catalysed by phosphoribosylformylglycinamidine synthase: CBP12_00190.
(5) 2-(Formamido)-N1-(5'-phosphoribosyl)acetamidine <=> Aminoimidazole ribotide. ATP + 2-(Formamido)-N1-(5'-phosphoribosyl)acetamidine <=> ADP + Orthophosphate + Aminoimidazole ribotide (R04208, EC 6.3.3.1). Catalysed by phosphoribosylformylglycinamidine cyclo-ligase: CBP12_06170.
(6) Aminoimidazole ribotide <=> 5-Carboxyamino-1-(5-phospho-D-ribosyl)imidazole. ATP + Aminoimidazole ribotide + HCO3- <=> ADP + Orthophosphate + 5-Carboxyamino-1-(5-phospho-D-ribosyl)imidazole (R07404, EC 6.3.4.18). Catalysed by 5-(carboxyamino)imidazole ribonucleotide synthase: CBP12_02165.
(7) 5-Carboxyamino-1-(5-phospho-D-ribosyl)imidazole <=> 1-(5-Phospho-D-ribosyl)-5-amino-4-imidazolecarboxylate (R07405, EC 5.4.99.18). Catalysed by 5-(carboxyamino)imidazole ribonucleotide mutase: CBP12_02160.
(8) 1-(5-Phospho-D-ribosyl)-5-amino-4-imidazolecarboxylate <=> 1-(5'-Phosphoribosyl)-5-amino-4-(N-succinocarboxamide)-imidazole. ATP + 1-(5-Phospho-D-ribosyl)-5-amino-4-imidazolecarboxylate + L-Aspartate <=> ADP + Orthophosphate + 1-(5'-Phosphoribosyl)-5-amino-4-(N-succinocarboxamide)-imidazole (R04591, EC 6.3.2.6). Catalysed by phosphoribosylaminoimidazole-succinocarboxamide synthase: CBP12_07385.
(9) 1-(5'-Phosphoribosyl)-5-amino-4-(N-succinocarboxamide)-imidazole <=> 1-(5'-Phosphoribosyl)-5-amino-4-imidazolecarboxamide. 1-(5'-Phosphoribosyl)-5-amino-4-(N-succinocarboxamide)-imidazole <=> Fumarate + 1-(5'-Phosphoribosyl)-5-amino-4-imidazolecarboxamide (R04559, EC 4.3.2.2). Catalysed by adenylosuccinate lyase: CBP12_00320.
(10) 1-(5'-Phosphoribosyl)-5-amino-4-imidazolecarboxamide <=> 1-(5'-Phosphoribosyl)-5-formamido-4-imidazolecarboxamide. 10-Formyltetrahydrofolate + 1-(5'-Phosphoribosyl)-5-amino-4-imidazolecarboxamide <=> Tetrahydrofolate + 1-(5'-Phosphoribosyl)-5-formamido-4-imidazolecarboxamide (R04560, EC 2.1.2.3). Catalysed by phosphoribosylaminoimidazolecarboxamide formyltransferase / IMP cyclohydrolase: CBP12_13185.
(11) 1-(5'-Phosphoribosyl)-5-formamido-4-imidazolecarboxamide <=> IMP. IMP + H2O <=> 1-(5'-Phosphoribosyl)-5-formamido-4-imidazolecarboxamide (R01127, EC 3.5.4.10). Catalysed by phosphoribosylaminoimidazolecarboxamide formyltransferase / IMP cyclohydrolase: CBP12_13185.

## Valine/isoleucine biosynthesis, pyruvate => valine / 2-oxobutanoate => isoleucine (module M00019, complete in this genome)
(1) Pyruvate <=> (S)-2-Acetolactate. (S)-2-Acetolactate + CO2 <=> 2 Pyruvate (R00226, EC 2.2.1.6). Catalysed by acetolactate synthase I/II/III large subunit: CBP12_08660, CBP12_10110; acetolactate synthase I/III small subunit: CBP12_08655; acetolactate synthase II small subunit: CBP12_10105.
(2) (S)-2-Acetolactate <=> 3-Hydroxy-3-methyl-2-oxobutanoic acid (R05071, EC 1.1.1.86). Catalysed by ketol-acid reductoisomerase: CBP12_11595.
(3) 3-Hydroxy-3-methyl-2-oxobutanoic acid => (R)-2,3-Dihydroxy-3-methylbutanoate. (R)-2,3-Dihydroxy-3-methylbutanoate + NADP+ <=> 3-Hydroxy-3-methyl-2-oxobutanoic acid + NADPH + H+ (R04440, EC 1.1.1.86). Catalysed by ketol-acid reductoisomerase: CBP12_11595.
- Alternative to steps 2-3: (S)-2-Acetolactate => (R)-2,3-Dihydroxy-3-methylbutanoate. (R)-2,3-Dihydroxy-3-methylbutanoate + NADP+ <=> (S)-2-Acetolactate + NADPH + H+ (R04439, EC 1.1.1.86). Catalysed by ketol-acid reductoisomerase: CBP12_11595.
(4) (R)-2,3-Dihydroxy-3-methylbutanoate <=> 3-Methyl-2-oxobutanoic acid. (R)-2,3-Dihydroxy-3-methylbutanoate <=> 3-Methyl-2-oxobutanoic acid + H2O (R04441, EC 4.2.1.9). Catalysed by dihydroxy-acid dehydratase: CBP12_10100, CBP12_10495.
(5) 3-Methyl-2-oxobutanoic acid <=> L-Valine. L-Valine + 2-Oxoglutarate <=> 3-Methyl-2-oxobutanoic acid + L-Glutamate (R01214, EC 2.6.1.42). Catalysed by branched-chain amino acid aminotransferase: CBP12_06785.
(6) New starting compound: 2-Oxobutanoate <=> (S)-2-Aceto-2-hydroxybutanoate. Pyruvate + 2-Oxobutanoate <=> (S)-2-Aceto-2-hydroxybutanoate + CO2 (R08648, EC 2.2.1.6). Catalysed by acetolactate synthase I/II/III large subunit: CBP12_08660, CBP12_10110; acetolactate synthase I/III small subunit: CBP12_08655; acetolactate synthase II small subunit: CBP12_10105.
